Anthocyanin biosynthesis in Lactobacillus johnsonii ATCC 33200
Subsystem of Lactobacillus johnsonii ATCC 33200 (Tjmoutinho/Lactobacillus), a genome-scale metabolic model of Lactobacillus johnsonii ATCC 33200. It holds 6 reactions and 1 gene.
The model file names no subsystems; reactions are grouped by the subsystem or pathway that their identifiers have in BiGG, VMH, KEGG or MetaCyc, so a group may be only a fragment of its pathway.

- 4-Coumaroyl-CoA + Pelargonin ⇌ CoA + Pelargonidin 3-O-beta-D-glucoside 5-O-(6-coumaroyl-beta-D-glucoside) in the cytosol. hydroxycinnamoyl-CoA:anthocyanidin 3,5-diglucoside 5-O-glucoside-6'''-O-hydroxycinnamoyltransferase (EC 2.3.1.153), encoded by 525330_._3_._peg_._1307.
- Caffeoyl-CoA + Cyanin ⇌ CoA + Cyanidin 3-glucoside 5-caffeoylglucoside in the cytosol. hydroxycinnamoyl-CoA:anthocyanidin 3,5-diglucoside 5-O-glucoside-6'''-O-hydroxycinnamoyltransferase (EC 2.3.1.153), encoded by 525330_._3_._peg_._1307.
- Caffeoyl-CoA + Delphin ⇌ CoA + Delphinidin 3-glucoside 5-caffoyl-glucoside in the cytosol. hydroxycinnamoyl-CoA:anthocyanidin 3,5-diglucoside 5-O-glucoside-6'''-O-hydroxycinnamoyltransferase (EC 2.3.1.153), encoded by 525330_._3_._peg_._1307.
- 4-Coumaroyl-CoA + Delphin ⇌ CoA + Delphinidin 3-O-beta-D-glucoside 5-O-(6-coumaroyl-beta-D-glucoside) in the cytosol. hydroxycinnamoyl-CoA:anthocyanidin 3,5-diglucoside 5-O-glucoside-6'''-O-hydroxycinnamoyltransferase (EC 2.3.1.153), encoded by 525330_._3_._peg_._1307.
- Caffeoyl-CoA + Pelargonin ⇌ CoA + Pelargonidin 3-glucoside 5-caffeoylglucoside in the cytosol. hydroxycinnamoyl-CoA:anthocyanidin 3,5-diglucoside 5-O-glucoside-6'''-O-hydroxycinnamoyltransferase (EC 2.3.1.153), encoded by 525330_._3_._peg_._1307.
- 4-Coumaroyl-CoA + Cyanin ⇌ CoA + Cyanidin 3-O-beta-D-glucoside 5-O-(6-coumaroyl-beta-D-glucoside) in the cytosol. hydroxycinnamoyl-CoA:anthocyanidin 3,5-diglucoside 5-O-glucoside-6'''-O-hydroxycinnamoyltransferase (EC 2.3.1.153), encoded by 525330_._3_._peg_._1307.